One subsystem of 204.182 (emmamglass/ProbioticsAndWomensHealth), a genome-scale metabolic model of Campylobacter showae: 7 reactions and 9 genes.
The model file names no subsystems; reactions are grouped by the subsystem or pathway that their identifiers have in BiGG, VMH, KEGG or MetaCyc, so a group may be only a fragment of its pathway.
The model names genes by KEGG entries, such as vcy:IX92_06740. These are probably homologs, not this organism's own genes.

1. Acylphosphatase, EC 3.6.1.7
   Acetylphosphate + H2O → Phosphate + Acetate + H+  (cytosol)
   Genes: vcy:IX92_06740

2. L-Lactate Dehydrogenase (Ferricytochrome), EC 1.1.2.3
   L-Lactate + 2 Cytochrome c3+ ⇌ Pyruvate + 2 H+ + 2 Cytochrome c2+  (cytosol)
   Genes: spiu:SPICUR_03650

3. Malate Dehydrogenase (Oxaloacetate Decarboxylating) (Nadp+), EC 1.1.1.40
   NADP + L-Malate ⇌ NADPH + CO2 + Pyruvate  (cytosol)
   Genes: crx:CRECT_0267

4. NTP:pyruvate O2-phosphotransferase, EC 2.7.1.40
   NTP + Pyruvate ⇌ NDP + Phosphoenolpyruvate + H+  (cytosol)
   Genes: crx:CRECT_0456

5. Glyoxalase Ii, EC 3.1.2.6
   (R)-S-Lactoylglutathione + H2O ⇌ GSH + D-Lactate + H+  (cytosol)
   Genes: crx:CRECT_1404 or kpul:GXN76_09430 or haxi:HAALTHF_35130n

6. (R)-S-Lactoylglutathione methylglyoxal-lyase (isomerizing), EC 4.4.1.5
   (R)-S-Lactoylglutathione ⇌ GSH + 2-Oxopropanal  (cytosol)
   Genes: lyz:DCE79_06700

7. Lactate Racemase, EC 5.1.2.1
   L-Lactate ⇌ D-Lactate  (cytosol)
   Genes: cgra:CGRAC_1985

Genes: vcy:IX92_06740, spiu:SPICUR_03650, crx:CRECT_1404, kpul:GXN76_09430, haxi:HAALTHF_35130n, lyz:DCE79_06700, crx:CRECT_0267, crx:CRECT_0456, cgra:CGRAC_1985

Subsystem: Pyruvate metabolism